Weissella_confusa_MAG_01__testmultiplegenomes_RAST_fbamodel_SEED_model (TheMEMOLab/SalmonMicrobialGenomeAtlas_SMGA): biotin biosynthesis I
Organism: Weissella confusa
5 reactions and 4 genes.
The model file names no subsystems; reactions are grouped by the subsystem or pathway that their identifiers have in BiGG, VMH, KEGG or MetaCyc, so a group may be only a fragment of its pathway.

reaction | equation | compartment | EC | gene rule | PMID
3 oxo glutaryl acp methyl ester synthase | Malonyl-acyl-carrierprotein- + Malonyl-acp-methyl-ester <=> CO2 + ACP + 3-Ketoglutaryl-ACP-methyl-ester | cytosol_0 | - | Weissella_confusa_MAG_01__testmultiplegenomes.RAST.CDS.1254 | -
3-oxo-glutaryl-[acp] methyl ester reductase | NADPH + H+ + 3-Ketoglutaryl-ACP-methyl-ester <=> NADP + 3-Hydroxyglutaryl-ACP-methyl-ester | cytosol_0 | 1.1.1.100 | Weissella_confusa_MAG_01__testmultiplegenomes.RAST.CDS.1255 | -
RXN-11477 | 3-Hydroxyglutaryl-ACP-methyl-ester => H2O + Enoylglutaryl-ACP-methyl-esters | cytosol_0 | 4.2.1.59 | Weissella_confusa_MAG_01__testmultiplegenomes.RAST.CDS.1252 or Weissella_confusa_MAG_01__testmultiplegenomes.RAST.CDS.145 | -
3-oxo-pimeloyl-[acp] methyl ester reductase | NADPH + H+ + 3-Ketopimeloyl-ACP-methyl-esters <=> NADP + 3-hydroxypimeloyl-ACP-methyl-esters | cytosol_0 | 1.1.1.100 | Weissella_confusa_MAG_01__testmultiplegenomes.RAST.CDS.1255 | -
RXN-11481 | 3-hydroxypimeloyl-ACP-methyl-esters => H2O + Enoylpimeloyl-ACP-methyl-esters | cytosol_0 | 4.2.1.59 | Weissella_confusa_MAG_01__testmultiplegenomes.RAST.CDS.145 or Weissella_confusa_MAG_01__testmultiplegenomes.RAST.CDS.1252 | -